One subsystem of The Consensus Genome-Scale Metabolic Model of Yeast (KingriderHossein/auxoyeast-repro), a genome-scale metabolic model of an organism or community that the file does not name: 3 reactions and 1 gene.

- hydrogen sulfide [cytoplasm] → hydrogen sulfide [extracellular]. hydrogen sulfide transport, encoded by SOA1. NOTES: Sulfur volatiles curation (PR #296)
- alkanesulfonate [extracellular] → alkanesulfonate [cytoplasm]. alkanesulfonate transport, encoded by SOA1. NOTES: Sulfur volatiles curation (PR #296)
- taurocholate [extracellular] → taurocholate [cytoplasm]. taurocholate transport, encoded by SOA1. NOTES: Sulfur volatiles curation (PR #296)

Subsystem: Transport[c, e]